PJ (cumbof/muODE): pyridoxal 5'-phosphate biosynthesis I
Organism: an organism or community that the file does not name
13 reactions and 6 genes.

1. Pyridoxamine-5'-phosphate:oxygen oxidoreductase (deaminating) (rxn00208_c0), EC 1.4.3.5
   H2O + O2 + Pyridoxamine phosphate → H2O2 + NH3 + Pyridoxal phosphate  (cytosol)
   KEGG R00277; MetaNetX MNXR103355

2. pyridoxine 5'-phosphate oxidase (anaerboic (rxn09071_c0), EC 1.4.3.5
   NAD + Pyridoxine phosphate ⇌ H+ + NADH + Pyridoxal phosphate  (cytosol)

3. Pyridoxamine:oxygen oxidoreductase (deaminating) (rxn01251_c0), EC 1.4.3.5
   H2O + O2 + PM → H2O2 + NH3 + Pyridoxal  (cytosol)
   KEGG R01710; MetaNetX MNXR103367

4. Pyridoxine:oxygen oxidoreductase (deaminating) (rxn01252_c0), EC 1.4.3.5
   O2 + Pyridoxol → H2O2 + Pyridoxal  (cytosol)
   KEGG R01711; MetaNetX MNXR103363

5. D-erythrose 4-phosphate:NAD+ oxidoreductase (rxn01331_c0), EC 1.2.1.72
   H2O + NAD + D-Erythrose4-phosphate ⇌ 2 H+ + NADH + 4-Phosphoerythronate  (cytosol)
   Genes: CP102285_1_1943
   KEGG R01825; MetaNetX MNXR97842

6. 4-phospho-D-erythronate:NAD+ 2-oxidoreductase (rxn02939_c0), EC 1.1.1.290
   NAD + 4-Phosphoerythronate ⇌ H+ + NADH + 2-Oxo-3-hydroxy-4-phosphobutanoate  (cytosol)
   Genes: CP102285_1_3296
   KEGG R04210; MetaNetX MNXR102495

7. O-Phospho-4-hydroxy-L-threonine:2-oxoglutarate aminotransferase (rxn03445_c0), EC 2.6.1.52
   2-Oxoglutarate + 4-(Phosphonooxy)-threonine ⇌ L-Glutamate + 2-Oxo-3-hydroxy-4-phosphobutanoate  (cytosol)
   Genes: CP102285_1_2038
   KEGG R05085; MetaNetX MNXR102169

8. 3-Phosphoserine:2-oxoglutarate aminotransferase (rxn02914_c0), EC 2.6.1.52
   2-Oxoglutarate + phosphoserine ⇌ L-Glutamate + 3-Phosphonooxypyruvate  (cytosol)
   Genes: CP102285_1_2038
   KEGG R04173; MetaNetX MNXR103225

9. 1-Deoxy-D-xylulose-5-phosphate pyruvate-lyase (carboxylating) (rxn03909_c0), EC 2.2.1.7
   H+ + Pyruvate + Glyceraldehyde3-phosphate → CO2 + 1-deoxy-D-xylulose5-phosphate  (cytosol)
   Genes: CP102285_1_116
   KEGG R05636; MetaNetX MNXR97831

10. pyridoxine 5'-phosphate synthase (rxn04070_c0), EC 2.6.99.2
   1-deoxy-D-xylulose5-phosphate + 3-Amino-2-oxopropyl phosphate → 2 H2O + Phosphate + H+ + Pyridoxine phosphate  (cytosol)
   Genes: CP102285_1_562
   KEGG R05838; MetaNetX MNXR109875

11. Pyridoxine 5-phosphate:oxygen oxidoreductase (deaminating) (rxn00209_c0), EC 1.4.3.5
   O2 + Pyridoxine phosphate → H2O2 + Pyridoxal phosphate  (cytosol)
   KEGG R00278; MetaNetX MNXR102438

12. NAD-dependent threonine 4-phosphate dehydrogenase (rxn03951_c0), EC 1.1.1.262
   NAD + 4-(Phosphonooxy)-threonine ⇌ H+ + NADH + 2-Amino-3-oxo-4-phosphonooxybutyrate  (cytosol)
   Genes: CP102285_1_476
   KEGG R05681; MetaNetX MNXR109761

13. 4-(phosphonooxy)threonine:NAD oxidoreductase (rxn11663_c0), EC 1.1.1.262
   NAD + 4-(Phosphonooxy)-threonine → CO2 + NADH + 3-Amino-2-oxopropyl phosphate  (cytosol)
   Genes: CP102285_1_476
   KEGG R05837; MetaNetX MNXR109874

Genes: CP102285_1_1943, CP102285_1_2038, CP102285_1_3296, CP102285_1_116, CP102285_1_476, CP102285_1_562